One subsystem of KBase model GCF_000444875.1, a genome-scale metabolic model of Streptomyces collinus Tu 365: 16 reactions and 24 genes.
The model file names no subsystems; reactions are grouped by the subsystem or pathway that their identifiers have in BiGG, VMH, KEGG or MetaCyc, so a group may be only a fragment of its pathway.

1. 5-Amino-2-oxopentanoate:2-oxoglutarate aminotransferase, EC 2.6.1.9
   2-Oxoglutarate + L-histidinol-phosphate <-> L-Glutamate + imidazole acetol-phosphate  (cytosol)
   Genes: B446_RS10725 and B446_RS31520 and B446_RS18965

2. N-Formyl-L-glutamate amidohydrolase, EC 3.5.1.68
   H2O + N-Formyl-L-glutamate <-> L-Glutamate + Formate  (cytosol)
   Genes: B446_RS31375 or B446_RS15935

3. 1-(5-phospho-D-ribosyl)-ATP:diphosphate phospho-alpha-D-ribosyl-transferase, EC 2.4.2.17
   ATP + PRPP -> PPi + H+ + Phosphoribosyl-ATP  (cytosol)
   Genes: B446_RS07370

4. Phosphoribosyl-ATP pyrophosphohydrolase, EC 3.6.1.31
   H2O + Phosphoribosyl-ATP -> PPi + 2 H+ + Phosphoribosyl-AMP  (cytosol)
   Genes: B446_RS07375 and B446_RS10670

5. 1-(5-phospho-D-ribosyl)-AMP 1,6-hydrolase, EC 3.5.4.19
   H2O + Phosphoribosyl-AMP <-> phosphoribosylformiminoaicar-phosphate  (cytosol)
   Genes: B446_RS07375 and B446_RS10670

6. N-(5'-Phospho-D-ribosylformimino)-5-amino-1- (5''-phospho-D-ribosyl)-4-imidazolecarboxamide ketol-isomerase, EC 5.3.1.16
   H+ + phosphoribosylformiminoaicar-phosphate <-> phosphoribulosylformimino-AICAR-phosphate  (cytosol)
   Genes: B446_RS10705

7. Imidazole-glycerol-3-phosphate synthase, EC 2.4.2.-, 4.1.3.-, 4.3.2.10
   L-Glutamine + phosphoribulosylformimino-AICAR-phosphate -> L-Glutamate + 2 H+ + D-erythro-imidazol-glycerol-phosphate + AICAR  (cytosol)
   Genes: B446_RS10695 and B446_RS10710

8. D-erythro-1-(Imidazol-4-yl)glycerol 3-phosphate hydro-lyase, EC 4.2.1.19
   D-erythro-imidazol-glycerol-phosphate -> H2O + imidazole acetol-phosphate  (cytosol)
   Genes: B446_RS10720

9. L-Histidinol-phosphate phosphohydrolase, EC 3.1.3.15
   H2O + L-histidinol-phosphate -> Phosphate + L-Histidinol  (cytosol)
   Genes: B446_RS24640

10. L-Histidinol:NAD+ oxidoreductase, EC 1.1.1.23
   NAD + L-Histidinol <-> NADH + H+ + L-Histidinal  (cytosol)
   Genes: B446_RS10730

11. L-Histidinal:NAD+ oxidoreductase, EC 1.1.1.23
   H2O + NAD + L-Histidinal -> NADH + 2 H+ + L-Histidine  (cytosol)
   Genes: B446_RS10730

12. L-histidine ammonia-lyase (urocanate-forming), EC 4.3.1.3
   L-Histidine -> NH3 + Urocanate  (cytosol)
   Genes: B446_RS23245

13. 4,5-Dihydro-4-oxo-5-imidazolepropanoate hydro-lyase, EC 4.2.1.49
   H+ + 4-Imidazolone-5-propanoate <-> H2O + Urocanate  (cytosol)
   Genes: B446_RS15940

14. 4-imidazolone-5-propanoate amidohydrolase, EC 3.5.2.7
   H2O + H+ + 4-Imidazolone-5-propanoate -> N-Formimino-L-glutamate  (cytosol)
   Genes: B446_RS15925

15. N-Formimino-L-glutamate iminohydrolase, EC 3.5.3.13
   H2O + N-Formimino-L-glutamate <-> NH3 + N-Formyl-L-glutamate  (cytosol)
   Genes: B446_RS15930

16. Imidazole acetaldehyde:NAD+ oxidoreductase, EC 1.2.1.3
   H2O + NAD + Imidazole acetaldehyde -> NADH + 2 H+ + 4-Imidazoleacetate  (cytosol)
   Genes: B446_RS05925 and B446_RS16885 and B446_RS22560 and B446_RS05235 and B446_RS23155 and B446_RS23150

Genes: B446_RS10725, B446_RS31520, B446_RS18965, B446_RS23245, B446_RS15930, B446_RS07370, B446_RS24640, B446_RS10730, B446_RS31375, B446_RS15935, B446_RS07375, B446_RS10670, B446_RS10705, B446_RS15925, B446_RS10695, B446_RS10710, B446_RS05925, B446_RS16885, B446_RS22560, B446_RS05235, B446_RS23155, B446_RS23150, B446_RS15940, B446_RS10720

Subsystem: Histidine metabolism